Terpenoid backbone biosynthesis in Micromonospora aurantiaca ATCC 27029
Subsystem of KBase model GCF_000145235.1, a genome-scale metabolic model of Micromonospora aurantiaca ATCC 27029. It holds 13 reactions and 12 genes.
The model file names no subsystems; reactions are grouped by the subsystem or pathway that their identifiers have in BiGG, VMH, KEGG or MetaCyc, so a group may be only a fragment of its pathway.

- NADPH + H+ + 1-Hydroxy-2-methyl-2-butenyl 4-diphosphate => H2O + NADP + DMAPP in the cytosol. dimethyallyl diphosphate:NADP+ oxidoreductase (EC 1.17.1.2), encoded by MICAU_RS04365.
- Isopentenyldiphosphate <=> DMAPP in the cytosol. Isopentenyl-diphosphate delta3-delta2-isomerase (EC 5.3.3.2), encoded by MICAU_RS01235.
- Isopentenyldiphosphate + DMAPP => PPi + H+ + Geranyldiphosphate in the cytosol. Dimethylallyl-diphosphate:isopentenyl-diphosphate (EC 2.5.1.1), encoded by MICAU_RS01245 and MICAU_RS18480 and MICAU_RS22445 and MICAU_RS23810.
- Isopentenyldiphosphate + Geranyldiphosphate => PPi + H+ + Farnesyldiphosphate in the cytosol. Geranyl-diphosphate:isopentenyl-diphosphate geranyltrans-transferase (EC 2.5.1.10), encoded by MICAU_RS02055 or (MICAU_RS01245 and MICAU_RS18480 and MICAU_RS22445 and MICAU_RS23810).
- Isopentenyldiphosphate + Farnesyldiphosphate => PPi + H+ + Geranylgeranyl diphosphate in the cytosol. trans,trans-Farnesyl-diphosphate:isopentenyl-diphosphate farnesyltranstransferase (EC 2.5.1.29), encoded by MICAU_RS18480 or MICAU_RS02055 or (MICAU_RS01245 and MICAU_RS22445 and MICAU_RS18480 and MICAU_RS23810).
- 8 Isopentenyldiphosphate + Farnesyldiphosphate => 8 PPi + 8 H+ + Bactoprenyl diphosphate in the cytosol. Undecaprenyl diphosphate synthase (EC 2.5.1.31), no gene assigned.
- NADP + 2-C-methyl-D-erythritol4-phosphate <=> NADPH + H+ + 1-deoxy-D-xylulose5-phosphate in the cytosol. 1-Deoxy-D-xylulose-5-phosphate isomeroreductase (EC 1.1.1.267), encoded by MICAU_RS07135.
- NADH + H+ + 1-Hydroxy-2-methyl-2-butenyl 4-diphosphate => H2O + NAD + DMAPP in the cytosol. 1-hydroxy-2-methyl-2-(E)-butenyl 4-diphosphate reductase (dmpp) (EC 1.17.1.2), encoded by MICAU_RS04365.
- NADH + H+ + 1-Hydroxy-2-methyl-2-butenyl 4-diphosphate => H2O + NAD + Isopentenyldiphosphate in the cytosol. isopentenyl-diphosphate:NAD+ oxidoreductase (EC 1.17.1.2), encoded by MICAU_RS04365.
- CTP + 2-C-methyl-D-erythritol4-phosphate <=> PPi + 4--cytidine5-diphospho-2-C-methyl-D-erythritol in the cytosol. CTP: 2-C-Methyl-D-erythritol 4-phosphate cytidylyltransferase (EC 2.7.7.60), encoded by MICAU_RS10400 and MICAU_RS29100.
- ATP + 4--cytidine5-diphospho-2-C-methyl-D-erythritol <=> ADP + H+ + 2-phospho-4--cytidine5-diphospho-2-C-methyl-D-erythritol in the cytosol. ATP:4-(Cytidine 5'-diphospho)-2-C-methyl-D-erythritol 2-phosphotransferase (EC 2.7.1.148), encoded by MICAU_RS03710.
- 2-phospho-4--cytidine5-diphospho-2-C-methyl-D-erythritol <=> CMP + 2-C-methyl-D-erythritol2-4-cyclodiphosphate in the cytosol. 2-Phospho-4-(cytidine 5'-diphospho)-2-C-methyl-D-erythritol CMP-lyase (cyclizing) (EC 4.6.1.12), encoded by MICAU_RS29095.
- NADPH + H+ + 1-Hydroxy-2-methyl-2-butenyl 4-diphosphate => H2O + NADP + Isopentenyldiphosphate in the cytosol. isopentenyl-diphosphate:NAD(P)+ oxidoreductase (EC 1.17.1.2), encoded by MICAU_RS04365.